Pathway: Porphyrin metabolism - Mycobacterium sp. VKM Ac-1817D
KEGG pathway myv00860
Organism: Mycobacterium sp. VKM Ac-1817D (Prokaryotes > Bacteria > Actinomycetota > Mycobacterium)
Derived from the reference map by orthology, which does not show that the pathway is active here.
Class: Metabolism > Metabolism of cofactors and vitamins

Cobalamin biosynthesis, cobyrinate a,c-diamide => cobalamin (module M00122, complete in this genome):
1) Cob(II)yrinate a,c diamide => Adenosyl cobyrinate a,c diamide. 2 ATP + 2 Cob(II)yrinate a,c diamide + [Reduced NADPH---hemoprotein reductase] <=> 2 Triphosphate + 2 Adenosyl cobyrinate a,c diamide + [Oxidized NADPH---hemoprotein reductase] (R12184, EC 2.5.1.17). Catalysed by cob(I)alamin adenosyltransferase: G155_21275; cob(I)alamin adenosyltransferase: G155_12290.
2) Adenosyl cobyrinate a,c diamide => Adenosyl cobyrinate hexaamide. Adenosyl cobyrinate a,c diamide + 4 L-Glutamine + 4 ATP + 4 H2O <=> Adenosyl cobyrinate hexaamide + 4 L-Glutamate + 4 Orthophosphate + 4 ADP (R05225, EC 6.3.5.10). Catalysed by adenosylcobyric acid synthase: G155_12190.
3) Adenosyl cobyrinate hexaamide => Adenosyl cobinamide. ATP + Adenosyl cobyrinate hexaamide + (R)-1-Aminopropan-2-ol <=> ADP + Orthophosphate + Adenosyl cobinamide (R07302, EC 6.3.1.10). Catalysed by adenosylcobinamide-phosphate synthase: G155_18500.
4) Adenosyl cobinamide => Adenosyl cobinamide phosphate. Adenosyl cobinamide + ATP <=> Adenosyl cobinamide phosphate + ADP (R05221, EC 2.7.1.156). Catalysed by adenosylcobinamide kinase / adenosylcobinamide-phosphate guanylyltransferase: G155_18280. Alternatively: Adenosyl cobinamide + GTP <=> Adenosyl cobinamide phosphate + GDP (R06558, EC 2.7.1.156). Catalysed by adenosylcobinamide kinase / adenosylcobinamide-phosphate guanylyltransferase: G155_18280.
Alternative to steps 3-4: Adenosyl cobyrinate hexaamide => Adenosyl cobinamide phosphate. Adenosyl cobyrinate hexaamide + D-1-Aminopropan-2-ol O-phosphate + ATP <=> Adenosyl cobinamide phosphate + ADP + Orthophosphate (R06529, EC 6.3.1.10). Catalysed by adenosylcobinamide-phosphate synthase: G155_18500.
5) Adenosyl cobinamide phosphate => Adenosine-GDP-cobinamide. Adenosyl cobinamide phosphate + GTP <=> Adenosine-GDP-cobinamide + Diphosphate (R05222, EC 2.7.7.62). Catalysed by adenosylcobinamide kinase / adenosylcobinamide-phosphate guanylyltransferase: G155_18280.
6) New starting compound: Dimethylbenzimidazole => N1-(5-Phospho-alpha-D-ribosyl)-5,6-dimethylbenzimidazole. Nicotinate D-ribonucleotide + Dimethylbenzimidazole <=> Nicotinate + N1-(5-Phospho-alpha-D-ribosyl)-5,6-dimethylbenzimidazole + H+ (R04148, EC 2.4.2.21). Catalysed by nicotinate-nucleotide--dimethylbenzimidazole phosphoribosyltransferase: G155_18285.
7) N1-(5-Phospho-alpha-D-ribosyl)-5,6-dimethylbenzimidazole => alpha-Ribazole. N1-(5-Phospho-alpha-D-ribosyl)-5,6-dimethylbenzimidazole + H2O <=> alpha-Ribazole + Orthophosphate (R04594, EC 3.1.3.73). Catalysed by ribonuclease H / adenosylcobalamin/alpha-ribazole phosphatase: G155_18465.
8) Adenosine-GDP-cobinamide + alpha-Ribazole => Cobamide coenzyme. Cobamide coenzyme + GMP <=> Adenosine-GDP-cobinamide + alpha-Ribazole (R05223, EC 2.7.8.26). Catalysed by adenosylcobinamide-GDP ribazoletransferase: G155_18290.

Heme biosynthesis, bacteria, glutamyl-tRNA => coproporphyrin III => heme (module M00926, complete in this genome):
1) L-Glutamyl-tRNA(Glu) => (S)-4-Amino-5-oxopentanoate. L-Glutamyl-tRNA(Glu) + NADPH + H+ <=> (S)-4-Amino-5-oxopentanoate + tRNA(Glu) + NADP+ (R04109, EC 1.2.1.70). Catalysed by glutamyl-tRNA reductase: G155_25660.
2) (S)-4-Amino-5-oxopentanoate => 5-Aminolevulinate. 5-Aminolevulinate <=> (S)-4-Amino-5-oxopentanoate (R02272, EC 5.4.3.8). Catalysed by glutamate-1-semialdehyde 2,1-aminomutase: G155_02675, G155_25570.
3) 5-Aminolevulinate => Porphobilinogen. 2 5-Aminolevulinate <=> Porphobilinogen + 2 H2O (R00036, EC 4.2.1.24). Catalysed by porphobilinogen synthase: G155_25645.
4) Porphobilinogen => Hydroxymethylbilane. 4 Porphobilinogen + H2O <=> Hydroxymethylbilane + 4 Ammonia (R00084, EC 2.5.1.61). Catalysed by hydroxymethylbilane synthase: G155_25655.
5) Hydroxymethylbilane => Uroporphyrinogen III. Hydroxymethylbilane <=> Uroporphyrinogen III + H2O (R03165, EC 4.2.1.75). Catalysed by uroporphyrinogen-III synthase: G155_01695; uroporphyrinogen III methyltransferase / synthase: G155_25650.
6) Uroporphyrinogen III => Coproporphyrinogen III. Uroporphyrinogen III <=> Coproporphyrinogen III + 4 CO2 (R03197, EC 4.1.1.37). Catalysed by uroporphyrinogen decarboxylase: G155_13090.
7) Coproporphyrinogen III => Coproporphyrin III. Coproporphyrinogen III + 3 Oxygen <=> Coproporphyrin III + 3 Hydrogen peroxide (R04178, EC 1.3.3.15). Catalysed by protoporphyrinogen/coproporphyrinogen III oxidase: G155_13095.
8) Coproporphyrin III => Fe-coproporphyrin III. Fe-coproporphyrin III + 2 H+ <=> Coproporphyrin III + Fe2+ (R11329, EC 4.99.1.9). Catalysed by protoporphyrin/coproporphyrin ferrochelatase: G155_14300.
9) Fe-coproporphyrin III => Heme. Fe-coproporphyrin III + 2 Hydrogen peroxide <=> Heme + 2 CO2 + 4 H2O (R11522, EC 1.3.98.5). Catalysed by hydrogen peroxide-dependent heme synthase: G155_13100.

Siroheme biosynthesis, glutamyl-tRNA => siroheme (module M00846, complete in this genome):
1) L-Glutamyl-tRNA(Glu) => (S)-4-Amino-5-oxopentanoate. Reaction R04109 (G155_25660), as in step 1 of module M00926.
2) (S)-4-Amino-5-oxopentanoate => 5-Aminolevulinate. Reaction R02272 (G155_02675, G155_25570), as in step 2 of module M00926.
3) 5-Aminolevulinate => Porphobilinogen. Reaction R00036 (G155_25645), as in step 3 of module M00926.
4) Porphobilinogen => Hydroxymethylbilane. Reaction R00084 (G155_25655), as in step 4 of module M00926.
5) Hydroxymethylbilane => Uroporphyrinogen III. Reaction R03165 (G155_01695, G155_25650), as in step 5 of module M00926.
6) Uroporphyrinogen III => Precorrin 2. 2 S-Adenosyl-L-methionine + Uroporphyrinogen III <=> 2 S-Adenosyl-L-homocysteine + Precorrin 2 (R03194, EC 2.1.1.107). Catalysed by uroporphyrin-III C-methyltransferase / precorrin-2 dehydrogenase / sirohydrochlorin ferrochelatase: G155_12300; uroporphyrinogen III methyltransferase / synthase: G155_25650.
7) Precorrin 2 => Sirohydrochlorin. Precorrin 2 + NAD+ <=> Sirohydrochlorin + NADH + H+ (R03947, EC 1.3.1.76). Catalysed by uroporphyrin-III C-methyltransferase / precorrin-2 dehydrogenase / sirohydrochlorin ferrochelatase: G155_12300.
8) Sirohydrochlorin => Siroheme. Siroheme + 2 H+ <=> Fe2+ + Sirohydrochlorin (R02864, EC 4.99.1.4). Catalysed by uroporphyrin-III C-methyltransferase / precorrin-2 dehydrogenase / sirohydrochlorin ferrochelatase: G155_12300.

Cobalamin biosynthesis, aerobic, uroporphyrinogen III => precorrin 2 => cobyrinate a,c-diamide (module M00925, partly present):
1) Uroporphyrinogen III => Precorrin 2. Reaction R03194 (G155_12300, G155_25650), as in step 6 of module M00846.
2) Precorrin 2 => Precorrin 3A. S-Adenosyl-L-methionine + Precorrin 2 <=> S-Adenosyl-L-homocysteine + Precorrin 3A + H+ (R03948, EC 2.1.1.130). Catalysed by precorrin-2 C20-methyltransferase / precorrin-3B C17-methyltransferase: G155_17540.
3) Precorrin 3A => Precorrin 3B. Precorrin 3A + Oxygen + NADH + H+ <=> Precorrin 3B + NAD+ + H2O (R05217, EC 1.14.13.83). Catalysed by precorrin-3B synthase: G155_17530.
4) Precorrin 3B => Precorrin 4. S-Adenosyl-L-methionine + Precorrin 3B <=> S-Adenosyl-L-homocysteine + Precorrin 4 (R05180, EC 2.1.1.131). Catalysed by precorrin-2 C20-methyltransferase / precorrin-3B C17-methyltransferase: G155_17540.
5) Precorrin 4 => Precorrin 5. S-Adenosyl-L-methionine + Precorrin 4 <=> S-Adenosyl-L-homocysteine + Precorrin 5 (R05181, EC 2.1.1.133). Catalysed by precorrin-4/cobalt-precorrin-4 C11-methyltransferase: G155_17570.
6) Precorrin 5 => Precorrin 6X. Precorrin 6X + Acetate + S-Adenosyl-L-homocysteine <=> Precorrin 5 + S-Adenosyl-L-methionine + H2O (R05219, EC 2.1.1.152). Catalysed by precorrin-6A synthase: G155_06755.
7) Precorrin 6X => Precorrin 6Y. Precorrin 6Y + NADP+ <=> Precorrin 6X + NADPH + H+ (R05150, EC 1.3.1.54). Catalysed by precorrin-6A/cobalt-precorrin-6A reductase: G155_17565.
8) Precorrin 6Y => Precorrin 8X. 2 S-Adenosyl-L-methionine + Precorrin 6Y <=> 2 S-Adenosyl-L-homocysteine + Precorrin 8X + CO2 (R05149, EC 2.1.1.132). Catalysed by precorrin-6B C5,15-methyltransferase / cobalt-precorrin-6B C5,C15-methyltransferase: G155_17575.
9) Precorrin 8X <=> Hydrogenobyrinate (R05177, EC 5.4.99.61). Catalysed by precorrin-8X/cobalt-precorrin-8 methylmutase: G155_17535.
10) Hydrogenobyrinate => Hydrogenobyrinate a,c diamide. Hydrogenobyrinate + 2 L-Glutamine + 2 ATP + 2 H2O <=> Hydrogenobyrinate a,c diamide + 2 Orthophosphate + 2 L-Glutamate + 2 ADP (R05224, EC 6.3.5.9). Catalysed by cobyrinic acid a,c-diamide synthase: G155_12295.
11) Hydrogenobyrinate a,c diamide => Cob(II)yrinate a,c diamide. Hydrogenobyrinate a,c diamide + Cobalt ion + ATP + H2O <=> Cob(II)yrinate a,c diamide + Orthophosphate + ADP + H+ (R05227, EC 6.6.1.2). Catalysed by cobaltochelatase CobN: cobN (G155_17525).

Heme biosynthesis, plants and bacteria, glutamate => heme (module M00121, partly present):
1) L-Glutamate => L-Glutamyl-tRNA(Glu). tRNA(Glu) + L-Glutamate + ATP <=> L-Glutamyl-tRNA(Glu) + Diphosphate + AMP (R05578, EC 6.1.1.17). Catalysed by glutamyl-tRNA synthetase: G155_11465, G155_28160.
2) L-Glutamyl-tRNA(Glu) => (S)-4-Amino-5-oxopentanoate. Reaction R04109 (G155_25660), as in step 1 of module M00926.
3) (S)-4-Amino-5-oxopentanoate => 5-Aminolevulinate. Reaction R02272 (G155_02675, G155_25570), as in step 2 of module M00926.
4) 5-Aminolevulinate => Porphobilinogen. Reaction R00036 (G155_25645), as in step 3 of module M00926.
5) Porphobilinogen => Hydroxymethylbilane. Reaction R00084 (G155_25655), as in step 4 of module M00926.
6) Hydroxymethylbilane => Uroporphyrinogen III. Reaction R03165 (G155_01695, G155_25650), as in step 5 of module M00926.
7) Uroporphyrinogen III => Coproporphyrinogen III. Reaction R03197 (G155_13090), as in step 6 of module M00926.
8) Coproporphyrinogen III => Protoporphyrinogen IX. Reaction R03220 or R06895. No gene is listed for this step.
9) Protoporphyrinogen IX => Protoporphyrin. Protoporphyrinogen IX + 3 Oxygen <=> Protoporphyrin + 3 Hydrogen peroxide (R03222, EC 1.3.3.4). Catalysed by protoporphyrinogen/coproporphyrinogen III oxidase: G155_13095.
10) Protoporphyrin => Heme. Protoporphyrin + Fe2+ <=> Heme + 2 H+ (R00310, EC 4.98.1.1). Catalysed by protoporphyrin/coproporphyrin ferrochelatase: G155_14300.

Further reactions:
Cobalt-sirohydrochlorin => Cobalt-factor III. Cobalt-sirohydrochlorin + S-Adenosyl-L-methionine <=> Cobalt-factor III + S-Adenosyl-L-homocysteine (R05808, EC 2.1.1.151). Catalysed by precorrin-2 C20-methyltransferase / precorrin-3B C17-methyltransferase: G155_17540.
Cobalt-precorrin 4 => Cobalt-precorrin 5A. Cobalt-precorrin 4 + S-Adenosyl-L-methionine <=> Cobalt-precorrin 5A + S-Adenosyl-L-homocysteine (R05810, EC 2.1.1.271). Catalysed by precorrin-4/cobalt-precorrin-4 C11-methyltransferase: G155_17570.
Cobalt-precorrin 6 => Cobalt-dihydro-precorrin 6. Cobalt-precorrin 6 + NADH + H+ <=> Cobalt-dihydro-precorrin 6 + NAD+ (R05812, EC 1.3.1.106). Catalysed by precorrin-6A/cobalt-precorrin-6A reductase: G155_17565.
Cobalt-dihydro-precorrin 6 => Cobalt-precorrin 7. Cobalt-dihydro-precorrin 6 + S-Adenosyl-L-methionine <=> Cobalt-precorrin 7 + S-Adenosyl-L-homocysteine + CO2 (R07774, EC 2.1.1.196). Catalysed by precorrin-6B C5,15-methyltransferase / cobalt-precorrin-6B C5,C15-methyltransferase: G155_17575.
Cobalt-precorrin 7 => Cobalt-precorrin 8. Cobalt-precorrin 7 + S-Adenosyl-L-methionine <=> Cobalt-precorrin 8 + S-Adenosyl-L-homocysteine (R07775, EC 2.1.1.289). Catalysed by precorrin-6B C5,15-methyltransferase / cobalt-precorrin-6B C5,C15-methyltransferase: G155_17575.
Cobalt-precorrin 8 <=> Cobyrinate (R05814, EC 5.4.99.60). Catalysed by precorrin-8X/cobalt-precorrin-8 methylmutase: G155_17535.
Cobyrinate => Cob(II)yrinate a,c diamide. Cobyrinate + 2 L-Glutamine + 2 ATP + 2 H2O <=> Cob(II)yrinate a,c diamide + 2 L-Glutamate + 2 ADP + 2 Orthophosphate (R05815, EC 6.3.5.11). Catalysed by cobyrinic acid a,c-diamide synthase: G155_12295.
Cob(I)yrinate a,c diamide => Adenosyl cobyrinate a,c diamide. Cob(I)yrinate a,c diamide + ATP <=> Adenosyl cobyrinate a,c diamide + Triphosphate (R05220, EC 2.5.1.17). Catalysed by cob(I)alamin adenosyltransferase: G155_21275; cob(I)alamin adenosyltransferase: G155_12290.
Uroporphyrinogen I => Coproporphyrinogen I. Uroporphyrinogen I <=> Coproporphyrinogen I + 4 CO2 (R04972, EC 4.1.1.37). Catalysed by uroporphyrinogen decarboxylase: G155_13090.
Protoporphyrin => Magnesium protoporphyrin. ATP + Protoporphyrin + Magnesium cation + H2O <=> ADP + Orthophosphate + Magnesium protoporphyrin + 2 H+ (R03877, EC 6.6.1.1). Catalysed by magnesium chelatase subunit D: G155_12285; magnesium chelatase subunit I: G155_24420.
Fe2+ => Fe3+. Oxygen + 4 Fe2+ + 4 H+ <=> 4 Fe3+ + 2 H2O (R00078, EC 1.16.3.1). Catalysed by bacterioferritin: G155_16250; bacterioferritin B: G155_28770; multicopper oxidase: G155_15180.
Biliverdin => Bilirubin. Bilirubin + Oxidised coenzyme F420-(gamma-Glu)n <=> Biliverdin + Reduced coenzyme F420-(gamma-Glu)n (R12481, EC 1.3.98.-). Catalysed by F420H(2)-dependent biliverdin reductase: G155_17585.
Heme => Heme O. Heme + H2O + trans,trans-Farnesyl diphosphate <=> Heme O + Diphosphate (R07411, EC 2.5.1.141). Catalysed by heme o synthase: G155_14130.
Heme O => Heme A. Heme O + H2O + 2 Acceptor <=> Heme A + 2 Reduced acceptor (R07412, EC 1.17.99.9). Catalysed by heme a synthase: G155_14155.
Heme => Biliverdin + Fe2+. Heme + 6 Reduced ferredoxin + 3 Oxygen + 6 H+ <=> Biliverdin + Fe2+ + CO + 6 Oxidized ferredoxin + 3 H2O (R11579, EC 1.14.15.20). Catalysed by heme oxygenase (biliverdin-producing, ferredoxin): G155_13210.
Heme => Biliverdin-IX-delta + Fe2+. Heme + 3 Reduced acceptor + 3 Oxygen <=> Biliverdin-IX-delta + CO + Fe2+ + 3 Acceptor + 3 H2O (R11816, EC 1.14.99.58). Catalysed by heme oxygenase (biliverdin-IX-beta and delta-forming): G155_29150.
Heme => Biliverdin-IX-beta + Fe2+. Heme + 3 Reduced acceptor + 3 Oxygen <=> Biliverdin-IX-beta + CO + Fe2+ + 3 Acceptor + 3 H2O (R11817, EC 1.14.99.58). Catalysed by heme oxygenase (biliverdin-IX-beta and delta-forming): G155_29150.
Cob(I)alamin => Cobamide coenzyme. ATP + Cob(I)alamin <=> Triphosphate + Cobamide coenzyme (R01492, EC 2.5.1.17). Catalysed by cob(I)alamin adenosyltransferase: G155_21275; cob(I)alamin adenosyltransferase: G155_12290.
Cobinamide => Adenosyl cobinamide. ATP + Cobinamide <=> Triphosphate + Adenosyl cobinamide (R07268, EC 2.5.1.17). Catalysed by cob(I)alamin adenosyltransferase: G155_21275; cob(I)alamin adenosyltransferase: G155_12290.

Modules complete in this genome:
Cobalamin biosynthesis, cobyrinate a,c-diamide => cobalamin (M00122)
Siroheme biosynthesis, glutamyl-tRNA => siroheme (M00846)
Heme biosynthesis, bacteria, glutamyl-tRNA => coproporphyrin III => heme (M00926)
